One subsystem of 2014_09_11_model (marichards/methanococcus), a genome-scale metabolic model of an organism or community that the file does not name: 10 reactions and 15 genes.
The model file names no subsystems; reactions are grouped by the subsystem or pathway that their identifiers have in BiGG, VMH, KEGG or MetaCyc, so a group may be only a fragment of its pathway.

1. L-Citrulline:L-aspartate ligase (AMP-forming), EC 6.3.4.5
   ATP + L-Aspartate + Citrulline <=> L-Argininosuccinate + PPi + AMP  (cytosol)
   Genes: mmp0073

2. N-(L-Argininosuccinate) arginie-lyase, EC 4.3.2.1
   L-Argininosuccinate <=> Fumarate + L-Arginine  (cytosol)
   Genes: mmp0013

3. L-Alanine:NAD+ oxidoreductase (deaminating), EC 1.4.1.1
   H2O + L-Alanine + NAD <=> H + NADH + NH3 + Pyruvate  (cytosol)
   Genes: mmp1513

4. L-Aspartate:ammonia ligase (AMP-forming), EC 6.3.1.1, 6.3.5.4
   ATP + L-Aspartate + NH3 => PPi + AMP + L-Asparagine  (cytosol)
   Genes: mmp0918

5. L-Glutamate:ammonia ligase (ADP-forming), EC 6.3.1.2
   ATP + NH3 + L-Glutamate => H + Phosphate + ADP + L-Glutamine  (cytosol)
   Genes: mmp1206

6. L-Glutamine:D-fructose-6-phosphate aminotransferase (hexose, EC 2.6.1.16
   D-fructose-6-phosphate + L-Glutamine <=> L-Glutamate + D-Glucosamine_phosphate  (cytosol)
   Genes: mmp1680

7. L-Aspartate:2-oxoglutarate aminotransferase, EC 2.6.1.1
   L-Aspartate + 2-Oxoglutarate <=> Oxaloacetate + L-Glutamate  (cytosol)
   Genes: mmp1396 or mmp1216 or mmp1072 or mmp0391 or mmp1527

8. L-Glutamate:NADP+ oxidoreductase (transaminating), EC 1.4.1.13
   NADP + 2 L-Glutamate <=> H + NADPH + L-Glutamine + 2-Oxoglutarate  (cytosol)
   Genes: mmp0082 and mmp0081 and mmp0080

9. L-Glutamate:NADP+ oxidoreductase (deaminating), EC 1.4.1.3, 1.4.1.4
   H + NADPH + NH3 + 2-Oxoglutarate <=> H2O + NADP + L-Glutamate  (cytosol)
   Genes: mmp0080 or mmp0081 or mmp0082 or mmp0496

10. L-aspartate:L-glutamine amido-ligase (AMP-forming), EC 6.3.5.4
   H2O + ATP + L-Aspartate + L-Glutamine => PPi + L-Glutamate + AMP + L-Asparagine  (cytosol)
   Genes: mmp0918

Genes: mmp0013, mmp1206, mmp1680, mmp1396, mmp1216, mmp1072, mmp0391, mmp1527, mmp0073, mmp0082, mmp0081, mmp0080, mmp1513, mmp0918, mmp0496

Subsystem: Alanine, aspartate and glutamate metabolism